Path2Models BMID000000142007: Glycolysis / Gluconeogenesis
Organism: Propionibacterium acnes TypeIA2 P.acn31
39 reactions and 77 genes.
The model assigns no subsystems; reactions are grouped by the KEGG pathway of their KEGG reaction, so a group may be only a fragment of its pathway. Arrows are two-way because the pipeline did not curate directions.

reaction | equation | compartment | EC | gene rule | PMID
MNXR2184_i: D-fructose-1,6-bisphosphate D-glyceraldehyde-3-phosphate-lyase (glycerone-phosphate-forming) | D-fructofuranose 1,6-bisphosphate(4-) ⇌ D-glyceraldehyde 3-phosphate + glycerone phosphate | intracellular | 4.1.2.13 | TIA2EST36_09820 or TIA2EST36_09885 or MetaCyc_GJUU_1966_MONOMER or MetaCyc_GJUU_1977_MONOMER | -
MNXR2549_i: D-glyceraldehyde-3-phosphate:NAD+ oxidoreductase (phosphorylating) | H(+) + NADH(2-) + 3-phosphonato-D-glyceroyl phosphate(4-) ⇌ D-glyceraldehyde 3-phosphate + NAD(+) + phosphate | intracellular | 1.2.1.12, 1.2.1.13, 1.2.1.59 | TIA2EST36_04075 or MetaCyc_GJUU_807_MONOMER | -
MNXR5115_i: D-glyceraldehyde-3-phosphate aldose-ketose-isomerase | glycerone phosphate ⇌ D-glyceraldehyde 3-phosphate | intracellular | 5.3.1.1 | TIA2EST36_04085 or MetaCyc_GJUU_809_MONOMER | -
MNXR2550_i: D-glyceraldehyde-3-phosphate:NADP+ oxidoreductase (phosphorylating) | H(+) + 3-phosphonato-D-glyceroyl phosphate(4-) + NADPH ⇌ NADP(+) + D-glyceraldehyde 3-phosphate + phosphate | intracellular | 1.2.1.13, 1.2.1.59 | TIA2EST36_04075 | -
MNXR3215_i: (S)-Lactate:NAD+ oxidoreductase | H(+) + NADH(2-) + pyruvate ⇌ (S)-lactate + NAD(+) | intracellular | 1.1.1.27 | TIA2EST36_00070 or TIA2EST36_04390 or TIA2EST36_09545 or MetaCyc_GJUU_12_MONOMER or MetaCyc_GJUU_869_MONOMER | -
MNXR60456_i: enzyme N6-(dihydrolipoyl)lysine:NAD+ oxidoreductase | H(+) + NADH(2-) + Enzyme N6-(lipoyl)lysine ⇌ dihydrolipoylprotein + NAD(+) | intracellular | 1.8.1.4 | TIA2EST36_06080 or TIA2EST36_08435 or TIA2EST36_03470 or TIA2EST36_06245 or TIA2EST36_09290 or TIA2EST36_09295 or TIA2EST36_04890 or TIA2EST36_10145 or TIA2EST36_10150 or TIA2EST36_10155 | -
MNXR15075_i: acetyl-CoA:enzyme N6-(dihydrolipoyl)lysine S-acetyltransferase | dihydrolipoylprotein + acetyl-CoA(4-) ⇌ CoA + [Dihydrolipoyllysine-residue acetyltransferase] S-acetyldihydrolipoyllysine | intracellular | 2.3.1.12 | TIA2EST36_10145 or TIA2EST36_04890 or TIA2EST36_06080 or TIA2EST36_08435 or TIA2EST36_10150 or TIA2EST36_10155 | -
MNXR59470_i: R03270 | H(+) + [Dihydrolipoyllysine-residue acetyltransferase] S-acetyldihydrolipoyllysine + Thiamine diphosphate ⇌ 2-Hydroxyethyl-ThPP + Enzyme N6-(lipoyl)lysine | intracellular | 1.2.4.1 | TIA2EST36_04890 or TIA2EST36_10150 or TIA2EST36_10155 or TIA2EST36_06080 or TIA2EST36_08435 or TIA2EST36_10145 | -
MNXR59103_i: pyruvate:thiamin diphosphate acetaldehydetransferase (decarboxylating) | H(+) + H(+) + pyruvate + Thiamine diphosphate ⇌ CO(2) + 2-Hydroxyethyl-ThPP | intracellular | 1.2.4.1, 2.2.1.6, 4.1.1.1 | TIA2EST36_04890 or TIA2EST36_10150 or TIA2EST36_10155 or TIA2EST36_06830 or TIA2EST36_06080 or TIA2EST36_08435 or TIA2EST36_10145 or MetaCyc_GJUU_970_MONOMER or MetaCyc_GJUU_1468_MONOMER or MetaCyc_GJUU_2029_MONOMER | -
MNXR56605_i: pyruvate:ferredoxin 2-oxidoreductase (CoA-acetylating) | H(+) + CO(2) + reduced ferredoxin + acetyl-CoA(4-) ⇌ CoA + oxidized ferredoxin + pyruvate | intracellular | 1.2.7.-, 1.2.7.1 | TIA2EST36_04890 or TIA2EST36_06080 or TIA2EST36_08435 or TIA2EST36_10145 or TIA2EST36_10150 or TIA2EST36_10155 or TIA2EST36_00825 or MetaCyc_GJUU_1856_MONOMER | -
MNXR4545_i: ATP:pyruvate 2-O-phosphotransferase | pyruvate + ATP ⇌ H(+) + ADP + phosphoenolpyruvate | intracellular | 2.7.1.40 | TIA2EST36_03855 or TIA2EST36_04110 or MetaCyc_GJUU_765_MONOMER | -
MNXR1898_i: 2-phospho-D-glycerate hydro-lyase (phosphoenolpyruvate-forming) | H2O + phosphoenolpyruvate ⇌ 2-phospho-D-glycerate | intracellular | 4.2.1.11 | TIA2EST36_02705 or MetaCyc_GJUU_535_MONOMER | -
MNXR4195_i: 2-Phospho-D-glycerate 2,3-phosphomutase | 3-phospho-D-glycerate ⇌ 2-phospho-D-glycerate | intracellular | 5.4.2.1, 5.4.2.4 | TIA2EST36_01810 or TIA2EST36_02030 or TIA2EST36_04045 or TIA2EST36_04185 or MetaCyc_GJUU_251_MONOMER or MetaCyc_GJUU_315_MONOMER or MetaCyc_GJUU_354_MONOMER or MetaCyc_GJUU_398_MONOMER or MetaCyc_GJUU_801_MONOMER or MetaCyc_GJUU_829_MONOMER | -
MNXR4383_i: ATP:oxaloacetate carboxy-lyase (transphosphorylating;phosphoenolpyruvate-forming) | CO(2) + ADP + phosphoenolpyruvate ⇌ ATP + oxaloacetate | intracellular | 4.1.1.49 | - | -
MNXR657_i: Acetaldehyde:NAD+ oxidoreductase | H2O + acetaldehyde + NAD(+) ⇌ 2 H(+) + NADH(2-) + acetate | intracellular | 1.17.1.4, 1.2.1.18, 1.2.1.19, 1.2.1.21, 1.2.1.22, 1.2.1.24, 1.2.1.28, 1.2.1.3, 1.2.1.31, 1.2.1.32, 1.2.1.36, 1.2.1.39, 1.2.1.41, 1.2.1.46, 1.2.1.47, 1.2.1.48, 1.2.1.5, 1.2.1.69, 1.2.1.8, 1.5.1.12 | MetaCyc_GJUU_75_MONOMER or MetaCyc_GJUU_1703_MONOMER | -
MNXR453_i: Acetate:CoA ligase (AMP-forming) | diphosphate(3-) + AMP + acetyl-CoA(4-) ⇌ CoA + acetate + ATP | intracellular | 6.2.1.1 | TIA2EST36_04505 or MetaCyc_GJUU_889_MONOMER or MetaCyc_GJUU_890_MONOMER or MetaCyc_GJUU_891_MONOMER or MetaCyc_GJUU_892_MONOMER | -
MNXR9724_i: Acetate:CoA ligase (ADP-forming) | CoA + acetate + ATP ⇌ acetyl-CoA(4-) + ADP + phosphate | intracellular | 6.2.1.13 | TIA2EST36_04505 | -
MNXR648_i: ethanol:NAD+ oxidoreductase | H(+) + NADH(2-) + acetaldehyde ⇌ ethanol + NAD(+) | intracellular | 1.1.1.1, 1.1.1.6, 1.1.1.71, 1.1.1.78 | MetaCyc_GJUU_529_MONOMER | -
MNXR39694_i: ATP:D-fructose-6-phosphate 1-phosphotransferase | H(+) + D-fructofuranose 1,6-bisphosphate(4-) + ADP ⇌ ATP + beta-D-fructofuranose 6-phosphate(2-) | intracellular | 2.7.1.11 | TIA2EST36_00455 or TIA2EST36_00735 or TIA2EST36_11085 or MetaCyc_GJUU_88_MONOMER or MetaCyc_GJUU_2214_MONOMER | -
MNXR35757_i: alpha-D-Glucose 6-phosphate ketol-isomerase | beta-D-fructofuranose 6-phosphate(2-) ⇌ alpha-D-glucose 6-phosphate(2-) | intracellular | 5.3.1.9 | TIA2EST36_10380 or MetaCyc_GJUU_2069_MONOMER | -
MNXR15133_i: Protein-N(pai)-phosphohistidine:sugar N(pai)-phosphotransferase | 2 H(+) + alpha-D-glucose 6-phosphate(2-) + Protein histidine ⇌ D-glucopyranose + Protein N(pi)-phospho-L-histidine | intracellular | 2.7.1.69 | TIA2EST36_01480 or TIA2EST36_01485 or TIA2EST36_03400 | -
MNXR15929_i: Protein-N(pai)-phosphohistidine:sugar N(pai)-phosphotransferase | 2 H(+) + arbutin 6-phosphate + Protein histidine ⇌ hydroquinone O-beta-D-glucopyranoside + Protein N(pi)-phospho-L-histidine | intracellular | 2.7.1.69 | TIA2EST36_01480 or TIA2EST36_03400 | -
MNXR59641_i: Protein-N(pai)-phosphohistidine:sugar N(pai)-phosphotransferase | 2 H(+) + salicin-6-phosphate + Protein histidine ⇌ salicin + Protein N(pi)-phospho-L-histidine | intracellular | 2.7.1.69 | TIA2EST36_01480 or TIA2EST36_03400 | -
MNXR34277_i: alpha-D-Glucose 1-phosphate 1,6-phosphomutase | alpha-D-glucose 6-phosphate(2-) ⇌ alpha-D-glucose 1-phosphate(2-) | intracellular | 5.4.2.10, 5.4.2.2, 5.4.2.5, 5.4.2.6, 5.4.2.8 | TIA2EST36_05460 or MetaCyc_GJUU_1087_MONOMER or MetaCyc_GJUU_1685_MONOMER or MetaCyc_GJUU_1760_MONOMER or MetaCyc_GJUU_2234_MONOMER | -
MNXR6501_i: alpha-D-Glucose 6-phosphate ketol-isomerase | alpha-D-glucose 6-phosphate(2-) ⇌ beta-D-glucose 6-phosphate(2-) | intracellular | 5.1.3.15, 5.3.1.9 | TIA2EST36_10380 or TIA2EST36_10020 | -
MNXR31472_i: D-glucose-6-phosphate aldose-ketose-isomerase | beta-D-fructofuranose 6-phosphate(2-) ⇌ beta-D-glucose 6-phosphate(2-) | intracellular | 5.3.1.9 | TIA2EST36_10380 or MetaCyc_GJUU_2069_MONOMER | -
MNXR5673_i: ATP:beta-D-glucose 6-phosphotransferase | H(+) + beta-D-glucose 6-phosphate(2-) + ADP ⇌ beta-D-glucose + ATP | intracellular | 2.7.1.1, 2.7.1.2 | TIA2EST36_03625 or TIA2EST36_10330 or MetaCyc_GJUU_719_MONOMER | -
MNXR14975_i: Polyphosphate:D-glucose 6-phosphotransferase | beta-D-glucose + an oligophosphate ⇌ an oligophosphate + beta-D-glucose 6-phosphate(2-) | intracellular | 2.7.1.63 | TIA2EST36_10330 or TIA2EST36_03625 | -
MNXR14977_i: Polyphosphate:D-glucose 6-phosphotransferase | an oligophosphate + alpha-D-glucose ⇌ an oligophosphate + alpha-D-glucose 6-phosphate(2-) | intracellular | 2.7.1.63 | TIA2EST36_10330 or TIA2EST36_03625 | -
MNXR14890_i: ATP:alpha-D-glucose 6-phosphotransferase | H(+) + alpha-D-glucose 6-phosphate(2-) + ADP ⇌ ATP + alpha-D-glucose | intracellular | 2.7.1.1, 2.7.1.2 | TIA2EST36_03625 or TIA2EST36_10330 | -
MNXR14892_i: alpha-D-Glucose 6-phosphate phosphohydrolase | H2O + alpha-D-glucose 6-phosphate(2-) ⇌ phosphate + alpha-D-glucose | intracellular | 3.1.3.9 | TIA2EST36_03625 or TIA2EST36_10330 | -
MNXR18584_i: ADP:D-glucose 6-phosphotransferase | H(+) + AMP + alpha-D-glucose 6-phosphate(2-) ⇌ ADP + alpha-D-glucose | intracellular | 2.7.1.147 | TIA2EST36_03625 or TIA2EST36_10330 | -
MNXR6549_i: D-glucose 1-epimerase | beta-D-glucose ⇌ alpha-D-glucose | intracellular | 5.1.3.3 | MetaCyc_GJUU_994_MONOMER | -
MNXR15930_i: Arbutin 6-phosphate glucohydrolase | H2O + arbutin 6-phosphate ⇌ hydroquinone + beta-D-glucose 6-phosphate(2-) | intracellular | 3.2.1.86 | TIA2EST36_00300 or TIA2EST36_05660 | -
MNXR54928_i: Salicin 6-phosphate glucohydrolase | H2O + salicin-6-phosphate ⇌ salicyl alcohol + beta-D-glucose 6-phosphate(2-) | intracellular | 3.2.1.86 | TIA2EST36_00300 or TIA2EST36_05660 | -
MNXR18585_i: ADP:D-glucose 6-phosphotransferase | H(+) + AMP + beta-D-glucose 6-phosphate(2-) ⇌ beta-D-glucose + ADP | intracellular | 2.7.1.147 | TIA2EST36_03625 or TIA2EST36_10330 | -
MNXR39683_i: D-Fructose-1,6-bisphosphate 1-phosphohydrolase | H2O + D-fructofuranose 1,6-bisphosphate(4-) ⇌ beta-D-fructofuranose 6-phosphate(2-) + phosphate | intracellular | 3.1.3.11 | TIA2EST36_00455 or TIA2EST36_00735 or TIA2EST36_11085 or MetaCyc_GJUU_212_MONOMER | -
MNXR39702_i: ADP:D-fructose-6-phosphate 1-phosphotransferase | H(+) + AMP + D-fructofuranose 1,6-bisphosphate(4-) ⇌ ADP + beta-D-fructofuranose 6-phosphate(2-) | intracellular | 2.7.1.146 | TIA2EST36_00455 or TIA2EST36_00735 or TIA2EST36_11085 | -
MNXR4189_i: ATP:3-phospho-D-glycerate 1-phosphotransferase | 3-phosphonato-D-glyceroyl phosphate(4-) + ADP ⇌ 3-phospho-D-glycerate + ATP | intracellular | 2.7.2.3 | TIA2EST36_04080 or MetaCyc_GJUU_808_MONOMER | -